One subsystem of p-thermo_repair (HaijiaoShi/BIM), a genome-scale metabolic model of an organism or community that the file does not name: 5 reactions and 7 genes.

reaction | equation | compartment | EC | gene rule | PMID
L-Aspartic acid:oxygen oxidoreductase (deaminating) | L-Aspartate + Water + Oxygen -> H2O2 + Ammonium + Oxaloacetate | cytosol | 1.4.3.2, 1.4.3.16 | RTMO03769 | -
L-Aspartate:2-oxoglutarate aminotransferase | 2-Oxoglutarate + L-Aspartate <-> L-Glutamate + Oxaloacetate | cytosol | 2.6.1.1 | RTMO03310 or RTMO04309 | -
L-Phenylalanine:2-oxoglutarate aminotransferase | 2-Oxoglutarate + L-Phenylalanine <-> L-Glutamate + Phenylpyruvate | cytosol | 2.6.1.57, 2.6.1.5, 2.6.1.9, 2.6.1.1 | RTMO00246 or RTMO03134 or RTMO04309 or RTMO03795 or RTMO00859 or RTMO03310 | -
L-tyrosine:2-oxoglutarate aminotransferase | 3-(4-Hydroxyphenyl)pyruvate + L-Glutamate <-> 2-Oxoglutarate + L-Tyrosine | cytosol | 2.6.1.5, 2.6.1.57 | RTMO00246 or RTMO04309 or RTMO03795 or RTMO00859 or RTMO03134 or RTMO03310 | -
aromatic-amino-acid transaminase | 4-Methylthio-2-oxobutanoic + L-Glutamate -> 2-Oxoglutarate + L-Methionine | cytosol | 2.6.1.57 | RTMO00246 or RTMO00859 or RTMO03134 | -

Genes: RTMO03310, RTMO04309, RTMO03769, RTMO00246, RTMO03134, RTMO03795, RTMO00859

Subsystem: 00950 - Isoquinoline alkaloid biosynthesis